ROS detoxification in Actinobacillus pleuropneumoniae serovar 1 str 4074
Subsystem of AGORA2 Actinobacillus pleuropneumoniae serovar 1 str 4074, a genome-scale metabolic model of Actinobacillus pleuropneumoniae serovar 1 str 4074, version 2.01. It holds 3 reactions and 6 genes.

- 2 proton + 2 superoxide → Hydrogen peroxide + O2 in the cytosol. Superoxide Dismutase (EC 1.15.1.1), encoded by APPSER1_RS01325 or APPSER1_RS00090.
- Hydrogen peroxide + Reduced thioredoxin → 2 Water + Oxidized thioredoxin in the cytosol. hydrogen peroxide reductase (thioredoxin) (EC 1.11.1.7), encoded by APPSER1_RS05835 or DRF63_RS07710.
- 2 Hydrogen peroxide → 2 Water + O2 in the cytosol. Hydrogen-Peroxide:Hydrogen-Peroxide Oxidoreductase Ec:1.11.1.6, encoded by (DRF63_RS05435 or APPSER1_RS05350) or (APPSER1_RS05350 or DRF63_RS05435).